Pyrimidine metabolism in an organism or community that the file does not name
Subsystem of L_fermentum (behzadk/ParaGEM), a genome-scale metabolic model of an organism or community that the file does not name. It holds 3 reactions and 2 genes.
The model file names no subsystems; reactions are grouped by the subsystem or pathway that their identifiers have in BiGG, VMH, KEGG or MetaCyc, so a group may be only a fragment of its pathway.

- DCMP + H+ + H2O <=> DUMP + Ammonium in the cytosol. DCMP deaminase (EC 3.5.4.12), encoded by EEI22149_1.
- Cytidine + ITP => CMP + H+ + IDP in the cytosol. ITP:cytidine 5'-phosphotransferase (EC 2.7.1.48), encoded by EEI21387_1.
- ITP + Uridine => H+ + IDP + UMP in the cytosol. Uridine kinase (ITP:Uridine) (EC 2.7.1.48), encoded by EEI21387_1.

Genes: EEI22149_1, EEI21387_1